One subsystem of Generated by homology with MetaCyc database (JunGeng/Microbiota-D3), a genome-scale metabolic model of Edwardsiella tarda: 4 reactions and 3 genes.

1. glutamine synthetase;L-glutamine synthetase;cytosolic glutamine synthetase, EC 6.3.1.2
   ammonium + ATP + L-glutamate -> ADP + L-glutamine + H+ + phosphate  (system)
   Genes: glnA [WP_005280572.1]

2. citrate synthase, EC 2.3.3.16, 2.3.3.1
   acetyl-CoA + oxaloacetate + H2O -> citrate + CoA + H+  (system)
   Genes: K8O98_RS14205 [WP_005295356.1]

3. citrate hydro-lyase;citrate dehydratase;citrate hydro-lyase (cis-aconitate-forming);aconitase;aconitate hydratase;Cytoplasmic aconitate hydratase
   citrate <-> cis-aconitate + H2O  (system)
   Genes: WP_071990262.1

4. D-threo-isocitrate hydro-lyase (cis-aconitate-forming);aconitate hydratase;aconitase
   cis-aconitate + H2O <-> D-threo-isocitrate  (system)
   Genes: WP_071990262.1

Subsystem: L-glutamine biosynthesis III